NAD metabolism in Bacillus atrophaeus 1942
Subsystem of AGORA2 Bacillus atrophaeus 1942, a genome-scale metabolic model of Bacillus atrophaeus 1942, version 2.01. It holds 18 reactions and 23 genes.

1. L-aspartate oxidase, EC 1.4.3.16
   L-aspartate + Water + O2 → Hydrogen peroxide + Ammonium + Oxaloacetate  (cytosol)
   Genes: BATR1942_RS11095 or WP_003325259.1

2. L-aspartate oxidase, EC 1.4.3.16
   L-aspartate + Fumarate → proton + Iminoaspartate + Succinate  (cytosol)

3. quinolinate synthase, EC 4.1.99.-
   Dihydroxyacetone phosphate + Iminoaspartate → 2 Water + hydrogenphosphate + quinolinate(2-)  (cytosol)
   Genes: 720555.4.2362.peg

4. Nicotinate-Nucleotide Diphosphorylase (Carboxylating), EC 2.4.2.19
   2 proton + 5-Phospho-alpha-D-ribose 1-diphosphate + quinolinate(2-) → Carbon dioxide + Nicotinate D-ribonucleotide + Diphosphate  (cytosol)
   Genes: 720555.4.2363.peg

5. Nicotinate-Nucleotide Adenylyltransferase, EC 2.7.7.1, 2.7.7.18
   ATP + proton + Nicotinate D-ribonucleotide → Deamino-NAD+ + Diphosphate  (cytosol)
   Genes: 720555.4.2239.peg

6. NAD synthase (nh3), EC 6.3.1.5, 6.3.5.1
   ATP + Deamino-NAD+ + Ammonium → AMP + proton + Nicotinamide adenine dinucleotide + Diphosphate  (cytosol)
   Genes: 720555.4.4139.peg

7. Nicotinate-nucleotide dimethylbenzimidazole phosphoribosyltransferase, EC 2.4.2.21
   5,6-Dimethylbenzimidazole + Nicotinate D-ribonucleotide → N1-(5-Phospho-alpha-D-ribosyl)-5,6-dimethylbenzimidazole + proton + Nicotinate  (cytosol)

8. NAPRTase, EC 2.4.2.11
   proton + Nicotinate + 5-Phospho-alpha-D-ribose 1-diphosphate → Nicotinate D-ribonucleotide + Diphosphate  (cytosol)
   Genes: BATR1942_RS13175 or WP_003327146.1

9. Nicotinate D-Ribonucleotide Phosphohydrolase, EC 3.1.3.-, 3.1.3.5
   Water + Nicotinate D-ribonucleotide → Nicotinate D-ribonucleoside + hydrogenphosphate  (cytosol)
   Genes: BATR1942_RS02155 or BATR1942_RS01420

10. nucleotide phosphatase, EC 2.4.2.1
   proton + Nicotinate + alpha-D-Ribose 1-phosphate ⇌ Nicotinate D-ribonucleoside + hydrogenphosphate  (cytosol)
   Genes: (BATR1942_RS09485 or BATR1942_RS08050 or BATR1942_RS18810) or (WP_003325570.1 or WP_003325759.1)

11. Nicotinamide-D-Ribonucleotide Amidohydrolase, EC 3.5.1.42
   Water + NMN ⇌ Ammonium + Nicotinate D-ribonucleotide  (cytosol)
   Genes: WP_003327891.1 or BATR1942_RS18910

12. L-aspartate oxidase, EC 1.4.3.16
   L-aspartate + O2 → Hydrogen peroxide + proton + Iminoaspartate  (cytosol)
   Genes: 720555.4.2364.peg

13. NAD Kinase, EC 2.7.1.23
   ATP + Nicotinamide adenine dinucleotide → ADP + proton + Nicotinamide adenine dinucleotide phosphate  (cytosol)
   Genes: BATR1942_RS03365 or AAHT65_RS13110 [WP_010788251.1]

14. NAD kinase (dTTP), EC 2.7.1.23
   dTTP + Nicotinamide adenine dinucleotide → dTDP + proton + Nicotinamide adenine dinucleotide phosphate  (cytosol)
   Genes: BATR1942_RS03365 or AAHT65_RS13110 [WP_010788251.1]

15. nicotinamide-nucleotide adenylyltransferase, EC 2.7.7.1, 2.7.7.18
   ATP + proton + NMN → Nicotinamide adenine dinucleotide + Diphosphate  (cytosol)
   Genes: BATR1942_RS10565

16. NMN phosphatase, EC 3.1.3.2
   ADP + proton + NMN → ATP + N-Ribosylnicotinamide  (cytosol)
   Genes: BATR1942_RS05935

17. Purine-Nucleoside Phosphorylase, EC 2.4.2.-, 2.4.2.1
   hydrogenphosphate + N-Ribosylnicotinamide ⇌ proton + Nicotinamide + alpha-D-Ribose 1-phosphate  (cytosol)
   Genes: (BATR1942_RS18810 or BATR1942_RS09485 or BATR1942_RS08050) or BATR1942_RS09485 or (WP_003325570.1 or WP_003325759.1)

18. nicotinamidase, EC 3.5.1.19
   Water + Nicotinamide → Nicotinate + Ammonium  (cytosol)
   Genes: BATR1942_RS13180